A KEGG organism pathway
Organism: Gluconacetobacter diazotrophicus PA1 5 (JGI) (Prokaryotes > Bacteria > Alphaproteobacteria > Gluconacetobacter)
Projected from a reference pathway through KEGG orthologs, so not all of it need apply to this organism.

## Genes
- Gdia_2057: Orn/DAP/Arg decarboxylase 2 [K01581; EC 4.1.1.17]
- Gdia_3181: ubiquinol-cytochrome c reductase, iron-sulfur subunit [K00411; EC 7.1.1.8]

Name of this pathway: Efferocytosis - Gluconacetobacter diazotrophicus PA1 5 (JGI)
KEGG pathway gdj04148
Class: Cellular Processes > Transport and catabolism
